# Carbon metabolism - Anaerococcus obesiensis
KEGG pathway aob01200
Organism: Anaerococcus obesiensis (Prokaryotes > Bacteria > other Bacillota > Anaerococcus)
Genes are placed on KEGG's reference pathway by orthology. The organism may not use every step.
Class: Pathway map

[Glycolysis (Embden-Meyerhof pathway), glucose => pyruvate (module M00001, complete in this genome)]
1. alpha-D-Glucose => alpha-D-Glucose 6-phosphate. ATP + alpha-D-Glucose <=> ADP + alpha-D-Glucose 6-phosphate (R01786, EC 2.7.1.2). Catalysed by glucokinase: I6H46_07875.
2. alpha-D-Glucose 6-phosphate <=> D-Fructose 6-phosphate (R13199, EC 5.3.1.9). Catalysed by glucose-6-phosphate isomerase: I6H46_02405.
3. D-Fructose 6-phosphate => D-Fructose 1,6-bisphosphate. ATP + D-Fructose 6-phosphate <=> ADP + D-Fructose 1,6-bisphosphate (R00756, EC 2.7.1.11). Catalysed by 6-phosphofructokinase 1: pfkA (I6H46_07005); ATP-dependent phosphofructokinase / diphosphate-dependent phosphofructokinase: I6H46_04855.
4. D-Fructose 1,6-bisphosphate <=> Glycerone phosphate + D-Glyceraldehyde 3-phosphate (R01068, EC 4.1.2.13). Catalysed by fructose-bisphosphate aldolase, class II: I6H46_05295, fba (I6H46_09260).
5. Glycerone phosphate <=> D-Glyceraldehyde 3-phosphate. D-Glyceraldehyde 3-phosphate <=> Glycerone phosphate (R01015, EC 5.3.1.1). Catalysed by triosephosphate isomerase (TIM): I6H46_08480.
6. D-Glyceraldehyde 3-phosphate <=> 3-Phospho-D-glyceroyl phosphate. D-Glyceraldehyde 3-phosphate + Orthophosphate + NAD+ <=> 3-Phospho-D-glyceroyl phosphate + NADH + H+ (R01061, EC 1.2.1.12). Catalysed by glyceraldehyde 3-phosphate dehydrogenase (phosphorylating): gap (I6H46_08490).
7. 3-Phospho-D-glyceroyl phosphate <=> 3-Phospho-D-glycerate. ATP + 3-Phospho-D-glycerate <=> ADP + 3-Phospho-D-glyceroyl phosphate (R01512, EC 2.7.2.3). Catalysed by phosphoglycerate kinase: I6H46_08485.
8. 3-Phospho-D-glycerate <=> 2-Phospho-D-glycerate. 2-Phospho-D-glycerate <=> 3-Phospho-D-glycerate (R01518, EC 5.4.2.11). Catalysed by 2,3-bisphosphoglycerate-dependent phosphoglycerate mutase: gpmA (I6H46_03480).
9. 2-Phospho-D-glycerate <=> Phosphoenolpyruvate. 2-Phospho-D-glycerate <=> Phosphoenolpyruvate + H2O (R00658, EC 4.2.1.11). Catalysed by enolase 1/2/3: eno (I6H46_08475).
10. Phosphoenolpyruvate => Pyruvate. ATP + Pyruvate <=> ADP + Phosphoenolpyruvate (R00200, EC 2.7.1.40). Catalysed by pyruvate kinase: pyk (I6H46_07010).

[Pentose phosphate pathway, non-oxidative phase, fructose-6P => ribose-5P (module M00007, complete in this genome)]
1. D-Fructose 6-phosphate + D-Glyceraldehyde 3-phosphate <=> D-Erythrose 4-phosphate + D-Xylulose 5-phosphate (R01067, EC 2.2.1.1). Catalysed by transketolase: tkt (I6H46_08300), tkt (I6H46_09485).
2. D-Erythrose 4-phosphate + D-Fructose 6-phosphate <=> Sedoheptulose 7-phosphate + D-Glyceraldehyde 3-phosphate. Sedoheptulose 7-phosphate + D-Glyceraldehyde 3-phosphate <=> D-Erythrose 4-phosphate + D-Fructose 6-phosphate (R08575, EC 2.2.1.2). Catalysed by transaldolase: fsa (I6H46_09490).
3. Sedoheptulose 7-phosphate + D-Glyceraldehyde 3-phosphate <=> D-Ribose 5-phosphate + D-Xylulose 5-phosphate (R01641, EC 2.2.1.1). Catalysed by transketolase: tkt.
4. D-Xylulose 5-phosphate <=> D-Ribulose 5-phosphate. D-Ribulose 5-phosphate <=> D-Xylulose 5-phosphate (R01529, EC 5.1.3.1). Catalysed by ribulose-phosphate 3-epimerase: rpe (I6H46_06970).
5. D-Ribulose 5-phosphate <=> D-Ribose 5-phosphate. D-Ribose 5-phosphate <=> D-Ribulose 5-phosphate (R01056, EC 5.3.1.6). Catalysed by ribose 5-phosphate isomerase B: rpiB (I6H46_08305).

[Cysteine biosynthesis, serine => cysteine (module M00021, complete in this genome)]
1. L-Serine => O-Acetyl-L-serine. L-Serine + Acetyl-CoA <=> O-Acetyl-L-serine + CoA (R00586, EC 2.3.1.30). Catalysed by serine O-acetyltransferase: I6H46_02115, I6H46_08210.
2. O-Acetyl-L-serine + Hydrogen sulfide => L-Cysteine. O-Acetyl-L-serine + Hydrogen sulfide <=> L-Cysteine + Acetate (R00897, EC 2.5.1.47). Catalysed by cysteine synthase: cysK (I6H46_08215).

[Phosphate acetyltransferase-acetate kinase pathway, acetyl-CoA => acetate (module M00579, complete in this genome)]
1. Acetyl-CoA <=> Acetyl phosphate. Acetyl-CoA + Orthophosphate <=> CoA + Acetyl phosphate (R00230, EC 2.3.1.8). Catalysed by phosphate acetyltransferase: pta (I6H46_02815); putative phosphotransacetylase: I6H46_01815.
2. Acetyl phosphate <=> Acetate. ATP + Acetate <=> ADP + Acetyl phosphate (R00315, EC 2.7.2.1). Catalysed by acetate kinase: I6H46_06900.

[Reductive pentose phosphate cycle (Calvin cycle) (module M00165, partly present)]
1. CO2 + D-Ribulose 1,5-bisphosphate => 3-Phospho-D-glycerate. Reaction R00024. No gene is listed for this step.
2. 3-Phospho-D-glycerate <=> 3-Phospho-D-glyceroyl phosphate. Reaction R01512 (I6H46_08485), as in step 7 of module M00001.
3. 3-Phospho-D-glyceroyl phosphate <=> D-Glyceraldehyde 3-phosphate. Reaction R01061 (gap), as in step 6 of module M00001.
4. D-Glyceraldehyde 3-phosphate <=> Glycerone phosphate. Reaction R01015 (I6H46_08480), as in step 5 of module M00001.
5. D-Glyceraldehyde 3-phosphate + Glycerone phosphate <=> D-Fructose 1,6-bisphosphate. Reaction R01068 (I6H46_05295, fba), as in step 4 of module M00001.
6. D-Fructose 1,6-bisphosphate => D-Fructose 6-phosphate. D-Fructose 1,6-bisphosphate + H2O <=> D-Fructose 6-phosphate + Orthophosphate (R00762, EC 3.1.3.11). Catalysed by fructose-1,6-bisphosphatase II: glpX (I6H46_02695).
7. D-Fructose 6-phosphate + D-Glyceraldehyde 3-phosphate <=> D-Erythrose 4-phosphate + D-Xylulose 5-phosphate. Reaction R01067 (tkt), as in step 1 of module M00007.
8. D-Erythrose 4-phosphate + Glycerone phosphate => Sedoheptulose 1,7-bisphosphate. Sedoheptulose 1,7-bisphosphate <=> Glycerone phosphate + D-Erythrose 4-phosphate (R01829, EC 4.1.2.13). Catalysed by fructose-bisphosphate aldolase, class II: I6H46_05295, fba.
9. From the product of step 7: D-Erythrose 4-phosphate + D-Fructose 6-phosphate <=> Sedoheptulose 7-phosphate + D-Glyceraldehyde 3-phosphate. Reaction R08575 (fsa), as in step 2 of module M00007.
10. From the product of step 8: Sedoheptulose 1,7-bisphosphate => Sedoheptulose 7-phosphate. Reaction R01845. No gene is listed for this step.
11. Sedoheptulose 7-phosphate + D-Glyceraldehyde 3-phosphate <=> D-Ribose 5-phosphate + D-Xylulose 5-phosphate. Reaction R01641 (tkt), as in step 3 of module M00007.
12. D-Ribose 5-phosphate <=> D-Ribulose 5-phosphate. Reaction R01056 (rpiB), as in step 5 of module M00007.
13. From the product of step 11: D-Xylulose 5-phosphate <=> D-Ribulose 5-phosphate. Reaction R01529 (rpe), as in step 4 of module M00007.
14. D-Ribulose 5-phosphate => D-Ribulose 1,5-bisphosphate. Reaction R01523. No gene is listed for this step.

[Pentose phosphate pathway (Pentose phosphate cycle) (module M00004, partly present)]
1. beta-D-Glucose 6-phosphate => D-Glucono-1,5-lactone 6-phosphate. Reaction R02736 or R10907. No gene is listed for this step.
2. D-Glucono-1,5-lactone 6-phosphate => 6-Phospho-D-gluconate. Reaction R02035. No gene is listed for this step.
3. 6-Phospho-D-gluconate => D-Ribulose 5-phosphate. 6-Phospho-D-gluconate + NADP+ <=> D-Ribulose 5-phosphate + CO2 + NADPH + H+ (R01528, EC 1.1.1.44). Catalysed by 6-phosphogluconate dehydrogenase: gnd (I6H46_03350). Alternatively: 6-Phospho-D-gluconate + NAD+ <=> D-Ribulose 5-phosphate + CO2 + NADH + H+ (R10221, EC 1.1.1.343). Catalysed by 6-phosphogluconate dehydrogenase: gnd.
4. D-Ribulose 5-phosphate <=> D-Xylulose 5-phosphate. Reaction R01529 (rpe), as in step 4 of module M00007.
5. From the product of step 3: D-Ribulose 5-phosphate <=> D-Ribose 5-phosphate. Reaction R01056 (rpiB), as in step 5 of module M00007.
6. D-Ribose 5-phosphate + D-Xylulose 5-phosphate <=> Sedoheptulose 7-phosphate + D-Glyceraldehyde 3-phosphate. Reaction R01641 (tkt), as in step 3 of module M00007.
7. Sedoheptulose 7-phosphate + D-Glyceraldehyde 3-phosphate <=> D-Erythrose 4-phosphate + D-Fructose 6-phosphate. Reaction R08575 (fsa), as in step 2 of module M00007.
8. D-Erythrose 4-phosphate + D-Xylulose 5-phosphate <=> D-Fructose 6-phosphate + D-Glyceraldehyde 3-phosphate. Reaction R01067 (tkt), as in step 1 of module M00007.
9. D-Fructose 6-phosphate <=> alpha-D-Glucose 6-phosphate. Reaction R13199 (I6H46_02405), as in step 2 of module M00001.
10. alpha-D-Glucose 6-phosphate <=> beta-D-Glucose 6-phosphate (R02739, EC 5.3.1.9). Catalysed by glucose-6-phosphate isomerase: I6H46_02405.

[Further reactions]
* Fumarate <=> (S)-Malate. (S)-Malate <=> Fumarate + H2O (R01082, EC 4.2.1.2). Catalysed by fumarate hydratase, class II: I6H46_00640.
* Crotonoyl-CoA <=> (S)-3-Hydroxybutanoyl-CoA. (S)-3-Hydroxybutanoyl-CoA <=> Crotonoyl-CoA + H2O (R03026, EC 4.2.1.150). Catalysed by short-chain-enoyl-CoA hydratase: I6H46_00225.
* Acetoacetyl-CoA <=> Acetyl-CoA. 2 Acetyl-CoA <=> CoA + Acetoacetyl-CoA (R00238, EC 2.3.1.9). Catalysed by acetyl-CoA C-acetyltransferase: I6H46_08720.
* Acetyl-CoA <=> Pyruvate. 2 Reduced ferredoxin + Acetyl-CoA + CO2 + 2 H+ <=> 2 Oxidized ferredoxin + Pyruvate + CoA (R01196, EC 1.2.7.1). Catalysed by pyruvate-ferredoxin/flavodoxin oxidoreductase: nifJ (I6H46_04115), nifJ (I6H46_08690).
* Acetyl-CoA <=> Pyruvate. Pyruvate + CoA + Oxidized flavodoxin <=> Acetyl-CoA + CO2 + Reduced flavodoxin (R10866, EC 1.2.8.1). Catalysed by pyruvate-ferredoxin/flavodoxin oxidoreductase: nifJ.
* Pyruvate => Phosphoenolpyruvate. ATP + Pyruvate + Orthophosphate <=> AMP + Phosphoenolpyruvate + Diphosphate (R00206, EC 2.7.9.1). Catalysed by pyruvate, orthophosphate dikinase: I6H46_00070.
* (S)-Malate <=> Pyruvate. (S)-Malate + NAD+ <=> Pyruvate + CO2 + NADH + H+ (R00214, EC 1.1.1.38). Catalysed by malate dehydrogenase (oxaloacetate-decarboxylating): I6H46_00635.
* Formate + Tetrahydrofolate => 10-Formyltetrahydrofolate. Tetrahydrofolate + Formate + ATP <=> ADP + Orthophosphate + 10-Formyltetrahydrofolate (R00943, EC 6.3.4.3). Catalysed by formate--tetrahydrofolate ligase: I6H46_08370.
* 10-Formyltetrahydrofolate => 5,10-Methenyltetrahydrofolate. 5,10-Methenyltetrahydrofolate + H2O <=> 10-Formyltetrahydrofolate + H+ (R01655, EC 3.5.4.9). Catalysed by methylenetetrahydrofolate dehydrogenase (NADP+) / methenyltetrahydrofolate cyclohydrolase: I6H46_08860; methenyltetrahydrofolate cyclohydrolase: I6H46_02825.
* 5,10-Methenyltetrahydrofolate => 5,10-Methylenetetrahydrofolate. 5,10-Methylenetetrahydrofolate + NADP+ <=> 5,10-Methenyltetrahydrofolate + NADPH (R01220, EC 1.5.1.5). Catalysed by methylenetetrahydrofolate dehydrogenase (NADP+) / methenyltetrahydrofolate cyclohydrolase: I6H46_08860.
* Propanoyl-CoA => Propenoyl-CoA. Electron-transferring flavoprotein + Propanoyl-CoA <=> Reduced electron-transferring flavoprotein + Propenoyl-CoA (R04432, EC 1.3.8.1). Catalysed by butyryl-CoA dehydrogenase: I6H46_05110.
* Dimethylamine => 2-(Methylthio)ethanesulfonate. Dimethylamine + Coenzyme M <=> 2-(Methylthio)ethanesulfonate + Methylamine (R09999, EC 2.1.1.247, 2.1.1.249). Catalysed by dimethylamine corrinoid protein: I6H46_00625.
* 3-Phospho-D-glycerate => 3-Phosphonooxypyruvate. 3-Phospho-D-glycerate + NAD+ <=> 3-Phosphonooxypyruvate + NADH + H+ (R01513, EC 1.1.1.95). Catalysed by D-3-phosphoglycerate dehydrogenase / 2-oxoglutarate reductase: I6H46_02605.
* Isocitrate <=> 2-Oxoglutarate. Isocitrate + NAD+ <=> 2-Oxoglutarate + CO2 + NADH + H+ (R00709, EC 1.1.1.41). Catalysed by isocitrate dehydrogenase (NAD+): I6H46_01325.
* D-Ribose 5-phosphate <=> 5-Phospho-alpha-D-ribose 1-diphosphate. ATP + D-Ribose 5-phosphate <=> AMP + 5-Phospho-alpha-D-ribose 1-diphosphate (R01049, EC 2.7.6.1). Catalysed by ribose-phosphate pyrophosphokinase: I6H46_08285.
* Butanoyl-CoA => Crotonoyl-CoA. Butanoyl-CoA + FAD <=> FADH2 + Crotonoyl-CoA (R01175, EC 1.3.8.1). Catalysed by butyryl-CoA dehydrogenase: I6H46_05110.
* (S)-3-Hydroxybutanoyl-CoA <=> Acetoacetyl-CoA. (S)-3-Hydroxybutanoyl-CoA + NADP+ <=> Acetoacetyl-CoA + NADPH + H+ (R01976, EC 1.1.1.157). Catalysed by 3-hydroxybutyryl-CoA dehydrogenase: I6H46_05130.
* alpha-D-Glucose 6-phosphate <=> beta-D-Fructose 6-phosphate (R02740, EC 5.3.1.9). Catalysed by glucose-6-phosphate isomerase: I6H46_02405.
* L-Serine => Ammonia + Pyruvate. L-Serine <=> Pyruvate + Ammonia (R00220, EC 4.3.1.17, 4.3.1.19). Catalysed by L-serine dehydratase: sdaAB (I6H46_03375), sdaAA (I6H46_03380), sdaAA (I6H46_08980), sdaAB (I6H46_08985); threonine dehydratase: I6H46_01965.
* Ammonia => Carbamoyl phosphate. ATP + Ammonia + HCO3- <=> ADP + Carbamoyl phosphate + H2O (R00150, EC 2.7.2.2). Catalysed by carbamate kinase: arcC (I6H46_00395).

[Modules complete in this genome]
* Cysteine biosynthesis, serine => cysteine (M00021)
* Glycolysis, core module involving three-carbon compounds (M00002)
* PRPP biosynthesis, ribose-5P => PRPP (M00005)
* Glycolysis (Embden-Meyerhof pathway), glucose => pyruvate (M00001)
* Pentose phosphate pathway, non-oxidative phase, fructose-6P => ribose-5P (M00007)
* Phosphate acetyltransferase-acetate kinase pathway, acetyl-CoA => acetate (M00579)
* Pyruvate oxidation, pyruvate => acetyl-CoA (M00307)
